iYLI647 (erik40021/Modeling_iGEM): Glutamine Metabolism
Organism: an organism or community that the file does not name
7 reactions.

- ATP + L_Glutamate + tRNA Glu -> AMP + Diphosphate + L Glutamyl tRNA Glu in the mitochondrion. glutamyl tRNA synthetase mitochondrial (EC 6.1.1, 6.1.1.17, 6.1.1.24), no gene assigned.
- chorismate + L_Glutamine -> H + L_Glutamate + Pyruvate + Anthranilate in the cytoplasm. anthranilate synthase (EC 4.1.3.27), no gene assigned.
- ATP + L_Glutamate + Ammonium -> H + Phosphate + ADP + L_Glutamine in the cytoplasm. glutamine synthetase (EC 6.3.1.2), no gene assigned.
- L_Glutamine + D Fructose 6 phosphate -> L_Glutamate + D Glucosamine 6 phosphate in the cytoplasm. glutamine fructose 6 phosphate transaminase (EC 2.6.1.16), no gene assigned.
- ATP + L_Glutamate + tRNA Glu -> AMP + Diphosphate + L Glutamyl tRNA Glu in the cytoplasm. Glutamyl tRNA synthetase (EC 6.1.1, 6.1.1.17, 6.1.1.24), no gene assigned.
- ATP + L_Glutamine + tRNA Gln -> AMP + Diphosphate + L Glutaminyl tRNA Gln in the cytoplasm. Glutaminyl tRNA synthetase (EC 6.1.1.18), no gene assigned.
- H2O + L_Glutamine -> L_Glutamate + Ammonium in the cytoplasm. glutaminase (EC 1.4.1.13, 1.4.7.1, 3.5.1.2), no gene assigned.